AGORA2 Salmonella enterica subsp enterica serovar Typhimurium str STm6: Pentose phosphate pathway
Organism: Salmonella enterica subsp enterica serovar Typhimurium str STm6
32 reactions and 60 genes.

1. 5-dehydro-D-gluconate reductase, EC 1.1.1.69
   5-Dehydro-D-gluconate + H+ + NADPH <-> D-gluconate + NADP+  (cytosol)
   Genes: B575_RS42280 or WP_000998688.1

2. D-Glucono-1,5-lactone lactonohydrolase, EC 3.1.1.17
   Gluconolactone + H2O <-> D-gluconate + H+  (cytosol)
   Genes: WP_000210995.1

3. Gluconate dehydratase, EC 4.2.1.39
   D-gluconate -> 2-Dehydro-3-deoxy-D-gluconate + H2O  (cytosol)
   Genes: B575_RS29105 or WP_001273723.1

4. gluconokinase, EC 2.7.1.12
   ATP + D-gluconate -> 6-Phospho-D-gluconate + ADP + H+  (cytosol)
   Genes: (B575_RS42290 or WP_000108342.1 or B575_RS28365) or (B575_RS42290 or WP_000108342.1 or B575_RS28365)

5. 6-phosphogluconate dehydratase, EC 4.2.1.12
   6-Phospho-D-gluconate -> 2-Dehydro-3-deoxy-D-gluconate 6-phosphate + H2O  (cytosol)
   Genes: WP_001069113.1 or B575_RS45870

6. 2-dehydro-3-deoxy-phosphogluconate aldolase, EC 4.1.2.14
   2-Dehydro-3-deoxy-D-gluconate 6-phosphate -> Glyceraldehyde 3-phosphate + Pyruvate  (cytosol)

7. Transaldolase, EC 2.2.1.2
   Glyceraldehyde 3-phosphate + Sedoheptulose 7-phosphate <-> D-Erythrose 4-phosphate + D-Fructose 6-phosphate  (cytosol)
   Genes: (WP_000130175.1 or B575_RS32445 or B575_RS42885 or B575_RS33475) or WP_000168439.1

8. Sedoheptulose 1,7-bisphosphate D-glyceraldehyde-3-phosphate-lyase, EC 4.1.2.13
   Sedoheptulose 1,7-bisphosphate <-> Dihydroxyacetone phosphate + D-Erythrose 4-phosphate  (cytosol)
   Genes: B575_RS47495 or B575_RS44700

9. Transketolase, EC 2.2.1.1
   D-Erythrose 4-phosphate + D-xylulose 5-phosphate(2-) <-> D-Fructose 6-phosphate + Glyceraldehyde 3-phosphate  (cytosol)
   Genes: (WP_000087323.1 or WP_000593016.1 or WP_001738516.1 or B575_RS47455 or WP_001103265.1 or B575_RS33470) or B575_RS30100 or B575_RS30105

10. D-xylulose-5-phosphate:thiamin diphosphate glycolaldehydetransferase
   H+ + Thiamine diphosphate + D-xylulose 5-phosphate(2-) <-> alpha,beta-Dihydroxyethyl-ThDP + Glyceraldehyde 3-phosphate  (cytosol)
   Genes: WP_000006777.1

11. Transketolase, EC 2.2.1.1
   alpha-D-Ribose 5-phosphate + D-xylulose 5-phosphate(2-) <-> Glyceraldehyde 3-phosphate + Sedoheptulose 7-phosphate  (cytosol)
   Genes: (WP_000087323.1 or WP_000593016.1 or WP_001738516.1 or B575_RS33470 or WP_001103265.1 or B575_RS47455) or B575_RS30100 or B575_RS30105

12. ATPSedoheptulose 7-phosphate 1-phosphotransferase, EC 2.7.1.11
   ATP + Sedoheptulose 7-phosphate -> ADP + H+ + Sedoheptulose 1,7-bisphosphate  (cytosol)
   Genes: B575_RS32675

13. Phosphogluconate Dehydrogenase, EC 1.1.1.351, 1.1.1.44
   6-Phospho-D-gluconate + NADP+ -> CO2 + NADPH + D-ribulose 5-phosphate(2-)  (cytosol)
   Genes: B575_RS44970

14. Ribulose 5-Phosphate 3-Epimerase, EC 5.1.3.1
   D-ribulose 5-phosphate(2-) <-> D-xylulose 5-phosphate(2-)  (cytosol)
   Genes: (B575_RS28085 or WP_000600616.1 or WP_000816284.1 or B575_RS32590) or (B575_RS44915 or WP_001519907.1)

15. Ribose-5-Phosphate Isomerase, EC 5.3.1.6
   alpha-D-Ribose 5-phosphate <-> D-ribulose 5-phosphate(2-)  (cytosol)
   Genes: B575_RS47525 or WP_000189741.1

16. phosphogluconate dehydrogenase, NAD-dependent
   6-Phospho-D-gluconate + NAD+ -> CO2 + NADH + D-ribulose 5-phosphate(2-)  (cytosol)
   Genes: B575_RS44970

17. Deoxyribokinase, EC 2.7.1.15
   ATP + 2-deoxy-D-ribose -> 2-deoxy-D-ribose 5-phosphate(2-) + ADP + H+  (cytosol)
   Genes: B575_RS36105 or WP_001520529.1 or B575_RS29560 or WP_000350272.1 or WP_000844728.1

18. Deoxyribose-Phosphate Aldolase, EC 4.1.2.4
   2-deoxy-D-ribose 5-phosphate(2-) -> Acetaldehyde + Glyceraldehyde 3-phosphate  (cytosol)

19. 2-Deoxy-D-Ribose 1-Phosphate 1, 5-Phosphomutase Ec:5.4.2.7
   2-Deoxy-D-ribose 1-phosphate <-> 2-deoxy-D-ribose 5-phosphate(2-)  (cytosol)
   Genes: (B575_RS42705 or WP_000816454.1) or B575_RS41580

20. beta-D-Glucose-6-phosphateNADP+ 1-oxoreductase, EC 1.1.1.49
   beta-D-glucose 6-phosphate + NADP+ <-> 6-phospho-D-glucono-1,5-lactone + H+ + NADPH  (cytosol)
   Genes: B575_RS45865 or (WP_000240837.1 or WP_000301711.1)

21. 6-Phosphogluconolactonase, EC 3.1.1.31
   6-phospho-D-glucono-1,5-lactone + H2O -> 6-Phospho-D-gluconate + H+  (cytosol)
   Genes: WP_000815468.1 or B575_RS48060

22. glucose 6-phosphate dehydrogenase
   D-Glucose 6-phosphate + NADP+ -> 6-phospho-D-glucono-1,5-lactone + H+ + NADPH  (cytosol)
   Genes: B575_RS45865 or (WP_000240837.1 or WP_000301711.1)

23. Glucose dehydrogenase (ubiquinone-8 as acceptor), periplasmatic
   D-glucose [periplasm] + H2O [periplasm] + Ubiquinone-8 [cytosol] -> D-gluconate [periplasm] + H+ [periplasm] + Ubiquinol-8 [cytosol]

24. ATP:Sedoheptulose 1-Phosphotransferase, EC 2.7.1.3
   Sedoheptulose + ATP <-> Sedoheptulose 1-phosphate + ADP + H+  (cytosol)
   Genes: B575_RS45510

25. L-idonate 5-dehydrogenase, EC 1.1.1.264
   5-Dehydro-D-gluconate + H+ + NADH <-> L-Idonate + NAD+  (cytosol)
   Genes: (B575_RS42285 or WP_000453340.1) or (WP_000453340.1 or B575_RS42285)

26. L-indonate 5-dehydrogenase (NADP), EC 1.1.1.264
   5-Dehydro-D-gluconate + H+ + NADPH -> L-Idonate + NADP+  (cytosol)
   Genes: (B575_RS42285 or WP_000453340.1) or (WP_000453340.1 or B575_RS42285)

27. Phosphopentomutase, EC 5.4.2.-, 5.4.2.2, 5.4.2.7
   alpha-D-Ribose 1-phosphate <-> alpha-D-Ribose 5-phosphate  (cytosol)
   Genes: (WP_000816454.1 or B575_RS42705) or B575_RS41580

28. Phosphoribosylpyrophosphate Synthetase, EC 2.7.6.1
   ATP + alpha-D-Ribose 5-phosphate <-> AMP + H+ + 5-Phospho-alpha-D-ribose 1-diphosphate  (cytosol)
   Genes: (WP_001518537.1 or B575_RS36785) or WP_000226838.1

29. Ribokinase, EC 2.7.1.15
   ATP + D-ribose -> ADP + H+ + alpha-D-Ribose 5-phosphate  (cytosol)
   Genes: WP_000844728.1 or WP_000350272.1 or WP_001520529.1 or B575_RS29560 or B575_RS36105

30. D-Ribulokinase, EC 2.7.1.47
   ATP + D-ribulose -> ADP + H+ + D-ribulose 5-phosphate(2-)  (cytosol)
   Genes: (WP_000951812.1 or B575_RS43880) or (WP_001182156.1 or B575_RS44670)

31. L-ribulokinase (L-ribulose), EC 2.7.1.16
   ATP + L-Ribulose -> ADP + H+ + L-Ribulose 5-phosphate  (cytosol)
   Genes: B575_RS43880 or WP_000951812.1

32. Xylulokinase, EC 2.7.1.17
   ATP + D-xylulose -> ADP + H+ + D-xylulose 5-phosphate(2-)  (cytosol)
   Genes: B575_RS28920